# Cardiolipin Biosynthesis CL(a-13:0/i-24:0/i-15:0/i-14:0)[rac] (SMP0586292)

Organism: Bos taurus
Category: Metabolite Pathway / Metabolic
Propagated by homology from SMP0494027

## Reactions among these elements
1. Dihydroxyacetone phosphate + NADH => Glycerol 3-phosphate + NAD; enzyme: Glycerol-3-phosphate dehydrogenase [NAD(+)], cytoplasmic (GPD1)
2. Anteisotridecanoyl-CoA + Glycerol 3-phosphate => Coenzyme A + LysoPA(a-13:0/0:0); enzyme: Glycerol-3-phosphate acyltransferase
3. LysoPA(a-13:0/0:0) + Isotetracosanoyl-CoA => PA(a-13:0/i-24:0) + Coenzyme A; enzyme: 1-Acyl-sn-glycerol-3-phosphate acyltransferase epsilon
4. Cytidine triphosphate + PA(a-13:0/i-24:0) => Pyrophosphate + CDP-DG(a-13:0/i-24:0); enzyme: Phosphatidate cytidylyltransferase 2
5. CDP-DG(a-13:0/i-24:0) + Glycerol 3-phosphate => PGP(a-13:0/i-24:0) + Cytidine monophosphate; enzyme: CDP-diacylglycerol--glycerol-3-phosphate 3-phosphatidyltransferase, mitochondrial

## Proteins
Glycerol-3-phosphate dehydrogenase [NAD(+)], cytoplasmic (GPD1, Q5EA88); Glycerol-3-phosphate dehydrogenase [NAD(+)], cytoplasmic (GPD1, Q2HJE6); Phosphatidate cytidylyltransferase 2 (CDS2, A0JNC1); CDP-diacylglycerol--glycerol-3-phosphate 3-phosphatidyltransferase, mitochondrial (PGS1, Q2KJ28); Glycerol-3-phosphate acyltransferase; 1-Acyl-sn-glycerol-3-phosphate acyltransferase epsilon; Phosphatidylglycerophosphatase and protein-tyrosine phosphatase 1; Cardiolipin synthase

## Genes in the diagram
GPAM, AGPAT4, PTPMT1, CRLS1

## Metabolites
Anteisotridecanoyl-CoA; CDP-DG(a-13:0/i-24:0); CDP-DG(i-15:0/i-14:0); Coenzyme A; Cytidine monophosphate; Cytidine triphosphate; Dihydroxyacetone phosphate; Glycerol 3-phosphate; Hydrogen Ion; Isotetracosanoyl-CoA; LysoPA(a-13:0/0:0); NAD; NADH; PA(a-13:0/i-24:0); PG(16:0/16:0); PGP(a-13:0/i-24:0); Phosphate; Pyrophosphate; Water

## Description
Cardiolipin (CL) is an important component of the inner mitochondrial membrane where it constitutes about 20% of the total lipid composition. It is essential for the optimal function of numerous enzymes that are involved in mitochondrial energy metabolism (Wikipedia). Cardiolipin biosynthesis occurs mainly in the mitochondria, but there also exists an alternative synthesis route for CDP-diacylglycerol that takes place in the endoplasmic reticulum. This second route may supplement this pathway. All membrane-localized enzymes are coloured dark green in the image. First, dihydroxyacetone phosphate (or glycerone phosphate) from glycolysis is used by the cytosolic enzyme glycerol-3-phosphate dehydrogenase [NAD(+)] to synthesize sn-glycerol 3-phosphate. Second, the mitochondrial outer membrane enzyme glycerol-3-phosphate acyltransferase esterifies an acyl-group to the sn-1 position of sn-glycerol 3-phosphate to form 1-acyl-sn-glycerol 3-phosphate (lysophosphatidic acid or LPA). Third, the enzyme 1-acyl-sn-glycerol-3-phosphate acyltransferase converts LPA into phosphatidic acid (PA or 1,2-diacyl-sn-glycerol 3-phosphate) by esterifying an acyl-group to the sn-2 position of the glycerol backbone. PA is then transferred to the inner mitochondrial membrane to continue cardiolipin synthesis. Fourth, magnesium-dependent phosphatidate cytidylyltransferase catalyzes the conversion of PA into CDP-diacylglycerol. Fifth, CDP-diacylglycerol--glycerol-3-phosphate 3-phosphatidyltransferase synthesizes phosphatidylglycerophosphate (PGP). Sixth, phosphatidylglycerophosphatase and protein-tyrosine phosphatase dephosphorylates PGP to form phosphatidylglycerol (PG). Last, cardiolipin synthase catalyzes the synthesis of cardiolipin by transferring a phosphatidyl group from a second CDP-diacylglycerol to PG. It requires a divalent metal cation cofactor.

## References
PMID 16305752, PMID 16276094, PMID 19393038